Path2Models BMID000000141567: Nitrotoluene degradation
Organism: Burkholderia xenovorans (strain LB400)
4 reactions and 20 genes.
The model assigns no subsystems; reactions are grouped by the KEGG pathway of their KEGG reaction, so a group may be only a fragment of its pathway. Arrows are two-way because the pipeline did not curate directions.

reaction | equation | compartment | EC | gene rule | PMID
MNXR17778_i: R08034 | 2,4-Diamino-6-nitrotoluene <=> 2,4-Diamino-6-hydroxylaminotoluene | intracellular | 1.12.7.2, 1.12.99.6, 1.2.7.1, 1.2.7.4, 1.2.99.2, 2.1.1.245 | Bxe_A2144 or Bxe_A2145 or Bxe_A2146 or Bxe_A4351 or Bxe_A4353 or Bxe_B0074 or Bxe_B0075 or Bxe_B0076 or Bxe_B1053 or Bxe_B1054 or Bxe_B1055 or Bxe_B2530 or Bxe_B2532 or Bxe_B2533 or Bxe_C0029 or Bxe_C0030 or Bxe_C0031 | -
MNXR17785_i: R08042 | H2O + 2-hydroxylamino-4,6-dinitrotoluene + 2 NAD(+) <=> 2 H(+) + 2 NADH(2-) + 2,4,6-trinitrotoluene | intracellular | 1.-.-.- | Bxe_A2684 or Bxe_B1258 or Bxe_B1269 | -
MNXR17762_i: R08017 | 2 H(+) + 2 NADH(2-) + 2,4,6-trinitrotoluene <=> 4-hydroxylamino-2,6-dinitrotoluene + H2O + 2 NAD(+) | intracellular | 1.-.-.- | Bxe_A2684 or Bxe_B1258 or Bxe_B1269 | -
MNXR8970_i: R08014 | 2 H(+) + 2,4,6-trinitrotoluene + 2 NADPH <=> 4-hydroxylamino-2,6-dinitrotoluene + H2O + 2 NADP(+) | intracellular | 1.-.-.-, 1.7.1.- | Bxe_A2684 or Bxe_B1258 or Bxe_B1269 | -